Cyanoamino acid metabolism - Rathayibacter toxicus 70137
KEGG pathway rtx00460
Organism: Rathayibacter toxicus 70137 (Prokaryotes > Bacteria > Actinomycetota > Rathayibacter)
Genes are placed on KEGG's reference pathway by orthology. The organism may not use every step.
Class: Metabolism > Metabolism of other amino acids

Reactions:
L-Asparagine => L-Aspartate. L-Asparagine + H2O <=> L-Aspartate + Ammonia (R00485, EC 3.5.1.1). Catalysed by L-asparaginase: TI83_01620.
Dhurrin => (S)-4-Hydroxymandelonitrile. Dhurrin + H2O <=> (S)-4-Hydroxymandelonitrile + beta-D-Glucose (R10035, EC 3.2.1.21). Catalysed by beta-glucosidase: TI83_02390.
Glycine <=> L-Serine. 5,10-Methylenetetrahydrofolate + Glycine + H2O <=> Tetrahydrofolate + L-Serine (R00945, EC 2.1.2.1). Catalysed by glycine hydroxymethyltransferase: TI83_03140.
Prunasin => Mandelonitrile. Prunasin + H2O <=> Mandelonitrile + D-Glucose (R02558, EC 3.2.1.21). Catalysed by beta-glucosidase: TI83_02390.
Amygdalin => Prunasin. Prunasin + D-Glucose <=> Amygdalin + H2O (R02985, EC 3.2.1.21). Catalysed by beta-glucosidase: TI83_02390.
Lotaustralin => (2R)-2-Hydroxy-2-methylbutanenitrile. Lotaustralin + H2O <=> (2R)-2-Hydroxy-2-methylbutanenitrile + beta-D-Glucose (R10039, EC 3.2.1.21). Catalysed by beta-glucosidase: TI83_02390.
Linamarin => Acetone cyanohydrin. Linamarin + H2O <=> Acetone cyanohydrin + beta-D-Glucose (R10040, EC 3.2.1.21). Catalysed by beta-glucosidase: TI83_02390.
